Peptide metabolism in Cutibacterium acnes HL005PA1
Subsystem of AGORA2 Cutibacterium acnes HL005PA1, a genome-scale metabolic model of Cutibacterium acnes HL005PA1, version 2.01. It holds 18 reactions and 5 genes.

reaction | equation | compartment | EC | gene rule | PMID
ALAASP1c: Hydrolysis of L-alanyl-L-aspartate | L-alanyl-L-aspartate + H2O <-> L-alanine + L-aspartate | cytosol | 3.4.11.23 | (HMPREF9594_RS07110 or HMPREF9594_RS00525) or HMPREF9594_RS00680 or (HMPREF9594_RS05980 or HMPREF9594_RS05985) or (HMPREF9594_RS05985 or HMPREF9594_RS05980) | -
ALAGLN1c: Hydrolysis of L-alanyl-L-glutamine | L-alanyl-L-glutamine + H2O <-> L-alanine + L-glutamine | cytosol | 3.4.11.23 | (HMPREF9594_RS07110 or HMPREF9594_RS00525) or HMPREF9594_RS00680 or (HMPREF9594_RS05985 or HMPREF9594_RS05980) or (HMPREF9594_RS05985 or HMPREF9594_RS05980) | -
ALAGLU1c: Hydrolysis of L-alanyl-L-glutamate | L-alanyl-L-glutamate + H2O <-> L-alanine + L-glutamate | cytosol | 3.4.11.23 | (HMPREF9594_RS07110 or HMPREF9594_RS00525) or HMPREF9594_RS00680 or (HMPREF9594_RS05985 or HMPREF9594_RS05980) or (HMPREF9594_RS05985 or HMPREF9594_RS05980) | -
ALAGLY1c: Hydrolysis of L-alanylglycine | L-alanylglycine + H2O <-> L-alanine + Glycine | cytosol | 3.4.11.23 | (HMPREF9594_RS07110 or HMPREF9594_RS00525) or HMPREF9594_RS00680 or (HMPREF9594_RS05985 or HMPREF9594_RS05980) or (HMPREF9594_RS05985 or HMPREF9594_RS05980) | -
ALAHIS1c: Hydrolysis of L-alanyl-L-histidine | L-alanyl-L-histidine + H2O <-> L-alanine + L-histidine | cytosol | 3.4.11.23 | (HMPREF9594_RS07110 or HMPREF9594_RS00525) or HMPREF9594_RS00680 or (HMPREF9594_RS05980 or HMPREF9594_RS05985) or (HMPREF9594_RS05985 or HMPREF9594_RS05980) | -
ALALEU1c: Hydrolysis of L-alanyl-L-leucine | L-alanyl-L-leucine + H2O <-> L-alanine + L-leucine | cytosol | 3.4.11.23 | (HMPREF9594_RS00525 or HMPREF9594_RS07110) or HMPREF9594_RS00680 or (HMPREF9594_RS05980 or HMPREF9594_RS05985) or (HMPREF9594_RS05985 or HMPREF9594_RS05980) | -
ALATHR1c: Hydrolysis of L-alanyl-L-threonine | L-alanyl-L-threonine + H2O <-> L-alanine + L-threonine | cytosol | 3.4.11.23 | (HMPREF9594_RS07110 or HMPREF9594_RS00525) or HMPREF9594_RS00680 or (HMPREF9594_RS05980 or HMPREF9594_RS05985) or (HMPREF9594_RS05980 or HMPREF9594_RS05985) | -
METALA1c: Hydrolysis of L-methionyl-L-alanine | H2O + L-methionyl-L-alanine <-> L-alanine + L-methionine | cytosol | 3.4.11.23 | (HMPREF9594_RS07110 or HMPREF9594_RS00525) or HMPREF9594_RS00680 or (HMPREF9594_RS05985 or HMPREF9594_RS05980) or (HMPREF9594_RS05980 or HMPREF9594_RS05985) | -
GLYMET1c: Hydrolysis of Glycyl-L-methionine | Glycyl-L-methionine + H2O <-> Glycine + L-methionine | cytosol | 3.4.11.23 | (HMPREF9594_RS07110 or HMPREF9594_RS00525) or HMPREF9594_RS00680 or (HMPREF9594_RS05980 or HMPREF9594_RS05985) or (HMPREF9594_RS05985 or HMPREF9594_RS05980) | -
GLYASN1c: Hydrolysis of Glycyl-L-asparagine | Glycyl-L-asparagine + H2O <-> L-asparagine + Glycine | cytosol | 3.4.11.23 | (HMPREF9594_RS07110 or HMPREF9594_RS00525) or HMPREF9594_RS00680 or (HMPREF9594_RS05985 or HMPREF9594_RS05980) or (HMPREF9594_RS05985 or HMPREF9594_RS05980) | -
GLYASP1c: Hydrolysis of Glycyl-L-aspartate | Glycyl-L-aspartate + H2O <-> L-aspartate + Glycine | cytosol | 3.4.11.23 | (HMPREF9594_RS07110 or HMPREF9594_RS00525) or HMPREF9594_RS00680 or (HMPREF9594_RS05985 or HMPREF9594_RS05980) or (HMPREF9594_RS05980 or HMPREF9594_RS05985) | -
GLYGLN1c: Hydrolysis of Glycyl-L-glutamine | Glycyl-L-glutamine + H2O <-> L-glutamine + Glycine | cytosol | 3.4.11.23 | (HMPREF9594_RS00525 or HMPREF9594_RS07110) or HMPREF9594_RS00680 or (HMPREF9594_RS05985 or HMPREF9594_RS05980) or (HMPREF9594_RS05985 or HMPREF9594_RS05980) | -
GLYGLU1c: Hydrolysis of Glycyl-L-glutamate | Glycyl-L-glutamate + H2O <-> L-glutamate + Glycine | cytosol | 3.4.11.23 | (HMPREF9594_RS00525 or HMPREF9594_RS07110) or HMPREF9594_RS00680 or (HMPREF9594_RS05985 or HMPREF9594_RS05980) or (HMPREF9594_RS05985 or HMPREF9594_RS05980) | -
GLYLEUHYDROc: Hydrolysis of Glycylleucine | Glycylleucine + H2O <-> Glycine + L-leucine | cytosol | 3.4.11.2 | (HMPREF9594_RS00525 or HMPREF9594_RS07110) or HMPREF9594_RS00680 or (HMPREF9594_RS05985 or HMPREF9594_RS05980) or (HMPREF9594_RS05985 or HMPREF9594_RS05980) | -
GLYPHEHYc: Hydrolysis of Glycylphenylalanine | Glycylphenylalanine + H2O <-> Glycine + L-phenylalanine | cytosol | 3.4.11.2 | (HMPREF9594_RS00525 or HMPREF9594_RS07110) or HMPREF9594_RS00680 or (HMPREF9594_RS05985 or HMPREF9594_RS05980) or (HMPREF9594_RS05980 or HMPREF9594_RS05985) | -
GLYPROPRO1c: Hydrolysis of Prolylglycine | Glycylproline + H2O <-> Glycine + L-proline | cytosol | 3.4.13.18 | (HMPREF9594_RS00525 or HMPREF9594_RS07110) or HMPREF9594_RS00680 or (HMPREF9594_RS05980 or HMPREF9594_RS05985) or (HMPREF9594_RS05980 or HMPREF9594_RS05985) | -
GLYTYR1c: Hydrolysis of Glycyl-L-tyrosine | Glycyl-L-tyrosine + H2O <-> Glycine + L-tyrosine | cytosol | 3.4.11.23 | (HMPREF9594_RS07110 or HMPREF9594_RS00525) or HMPREF9594_RS00680 or (HMPREF9594_RS05980 or HMPREF9594_RS05985) or (HMPREF9594_RS05985 or HMPREF9594_RS05980) | -
AMPTASEGC: Gly-Cys aminopeptidase | Gly-Cys + H2O -> L-cysteine + Glycine | cytosol | - | (HMPREF9594_RS00525 or HMPREF9594_RS07110) or HMPREF9594_RS00680 or (HMPREF9594_RS05980 or HMPREF9594_RS05985) or (HMPREF9594_RS05985 or HMPREF9594_RS05980) | -